One subsystem of Lactobacillus rhamnosus ATCC 21052 (Tjmoutinho/Lactobacillus), a genome-scale metabolic model of Lacticaseibacillus rhamnosus ATCC 21052: 9 reactions and 10 genes.
The model file names no subsystems; reactions are grouped by the subsystem or pathway that their identifiers have in BiGG, VMH, KEGG or MetaCyc, so a group may be only a fragment of its pathway.

1. ATP:(R)-mevalonate 5-phosphotransferase, EC 2.7.1.36
   ATP + Mevalonic acid ⇌ ADP + H+ + 5-phosphomevalonate  (cytosol)
   Genes: 1002365_._5_._peg_._1508

2. ATP:(R)-5-phosphomevalonate phosphotransferase, EC 2.7.4.2
   ATP + H+ + 5-phosphomevalonate ⇌ ADP + 5-diphosphomevalonate  (cytosol)
   Genes: 1002365_._5_._peg_._1176

3. ATP:(R)-5-diphosphomevalonate carboxy-lyase (adding ATP; isopentenyl-diphosphate-forming), EC 4.1.1.33
   ATP + 5-diphosphomevalonate → ADP + Phosphate + CO2 + Isopentenyldiphosphate  (cytosol)
   Genes: 1002365_._5_._peg_._1507

4. trans,trans-Farnesyl-diphosphate:isopentenyl-diphosphate farnesyltranstransferase, EC 2.5.1.29
   Isopentenyldiphosphate + Farnesyldiphosphate → PPi + H+ + Geranylgeranyl diphosphate  (cytosol)
   Genes: (1002365_._5_._peg_._2480 or 1002365_._5_._peg_._2751) or 1002365_._5_._peg_._2750

5. Isopentenyl-diphosphate delta3-delta2-isomerase, EC 5.3.3.2
   Isopentenyldiphosphate ⇌ DMAPP  (cytosol)
   Genes: 1002365_._5_._peg_._1506

6. Dimethylallyl-diphosphate:isopentenyl-diphosphate, EC 2.5.1.1
   Isopentenyldiphosphate + DMAPP → PPi + H+ + Geranyldiphosphate  (cytosol)
   Genes: 1002365_._5_._peg_._1388

7. Geranyl-diphosphate:isopentenyl-diphosphate geranyltrans-transferase, EC 2.5.1.10
   Isopentenyldiphosphate + Geranyldiphosphate → PPi + H+ + Farnesyldiphosphate  (cytosol)
   Genes: 1002365_._5_._peg_._1388 or 1002365_._5_._peg_._1388

8. Undecaprenyl diphosphate synthase, EC 2.5.1.31
   8 Isopentenyldiphosphate + Farnesyldiphosphate ⇌ 8 PPi + 8 H+ + Bactoprenyl diphosphate  (cytosol)
   Genes: 1002365_._5_._peg_._1443

9. (R)-Mevalonate:NAD+ oxidoreductase (CoA-acetylating), EC 1.1.1.88
   2 NAD + CoA + Mevalonic acid ⇌ 2 NADH + 2 H+ + HMG-CoA  (cytosol)
   Genes: 1002365_._5_._peg_._1940

Subsystem: Terpenoid backbone biosynthesis